AGORA2 Clostridium papyrosolvens C7: Exchange/demand reaction
Organism: Clostridium papyrosolvens C7
109 reactions and 110 genes.

- ATP + H2O -> ADP + H+ + phosphate in the cytosol. Demand for ATP, Cytosolic, no gene assigned. MetaNetX MNXR892.
- -> DNA replication in the cytosol. DNA replication, encoded by L323_RS21445 and (L323_RS22200 or L323_RS35355 or L323_RS35025 or L323_RS32735) and L323_RS21760 and unknown gene and (L323_RS32170 or L323_RS35365) and L323_RS26665 and L323_RS25105 and L323_RS37215 and unknown gene and L323_RS25530 and L323_RS23905 and L323_RS37220 and L323_RS31355 and unknown gene and L323_RS26660 and L323_RS25695 and L323_RS23030 and L323_RS28245 and L323_RS31350 and L323_RS31405 and L323_RS36860 and L323_RS31330 and L323_RS32765.
- -> Protein biosynthesis in the cytosol. Protein biosynthesis, encoded by L323_RS22590 and L323_RS24235 and L323_RS32065 and L323_RS32775 and L323_RS24195 and L323_RS35180 and L323_RS39540 and L323_RS35195 and L323_RS24230 and L323_RS35240 and L323_RS37725 and L323_RS35170 and L323_RS35205 and L323_RS35255 and L323_RS32070 and L323_RS23740 and L323_RS22155 and L323_RS24200 and (L323_RS36190 or L323_RS35965) and L323_RS35200 and L323_RS31360 and L323_RS35230 and L323_RS32915 and L323_RS24650 and L323_RS22195 and L323_RS28925 and L323_RS35125 and L323_RS35175 and L323_RS35260 and (L323_RS37460 or L323_RS37465) and L323_RS24350 and L323_RS26065 and L323_RS27955 and L323_RS35165 and L323_RS37785 and unknown genes and L323_RS34710 and L323_RS35235 and L323_RS24705 and L323_RS25515 and L323_RS35245 and L323_RS25740 and L323_RS35075 and L323_RS35215 and L323_RS35210 and L323_RS36490 and (L323_RS25745 or L323_RS37840) and L323_RS35105 and L323_RS35160 and L323_RS35225 and L323_RS37780 and L323_RS36945 and L323_RS35070 and L323_RS35250 and L323_RS26910 and L323_RS36940 and L323_RS37735 and L323_RS22145 and L323_RS32905 and L323_RS26230 and L323_RS23205 and L323_RS35115 and L323_RS35120 and L323_RS35130 and L323_RS35185 and L323_RS22205 and L323_RS35190 and unknown gene and L323_RS29760 and L323_RS24255 and L323_RS22565 and unknown gene and L323_RS32840 and L323_RS35220 and L323_RS24225.
- -> RNA transcription in the cytosol. RNA transcription, encoded by L323_RS28205 and L323_RS27420 and unknown genes and (L323_RS36585 or L323_RS26830) and L323_RS31365 and L323_RS35110 and L323_RS24665 and L323_RS24215 and L323_RS34650 and L323_RS23035 and unknown gene and L323_RS24220.
Boundary reactions, cytosol, leaves the system: 4-Hydroxy-benzyl alcohol; 5-deoxyribose; Hydroquinone.
Boundary reactions, extracellular space, both ways: 1,2-Diacyl-sn-glycerol (dioctadecanoyl, n-C18:0); meso-2,6-Diaminoheptanedioate; Acetate; Acetaldehyde; N-acetyl-D-glucosamine; Adenosylcobalamin; L-alanine; L-alanyl-L-aspartate; L-alanyl-L-glutamine; L-alanyl-L-glutamate; L-alanylglycine; L-alanyl-L-histidine; L-alanyl-L-leucine; L-alanyl-L-threonine; L-arabinose; Arabinotriose; Arbutin; Biotin; Butyrate; calcium(2+); Cob(I)alamin; Cob(II)alamin; Cadmium; cellobiose; Cellulose, chain length 500 glc_D assumed, DOI: 10.1002/anie.200460587; L-cysteinylglycine; Chloride; Carbon dioxide; Co2+; Cu2+; 2-deoxy-D-ribose; Ethanol; Fe2+; Fe3+; Folate; Formate; D-Fructose; galactitol; D-Glucosamine; D-glucose; L-glutamine; Glycyl-L-asparagine; Glycyl-L-aspartate; Glycerol 3-phosphate; Gly-Cys; Glycyl-L-glutamine; Glycyl-L-glutamate; Glycylleucine; Glycyl-L-methionine; Glycylphenylalanine; Glycylproline; Glycyl-L-tyrosine; proton; Hydrogen; Water; Hg2+; Hypoxanthine; L-isoleucine; Indole; potassium; L-lactate; L-leucine; Maltose; D-Mannose; D-Methionine; L-methionine; L-methionyl-L-alanine; L-methionine-R-sulfoxide; L-Methionine Sulfoxide; magnesium; Mn2+; D-Mannitol; Menaquinone 7; Sodium; Ammonium; O2; Lead; L-phenylalanine; Protoheme; hydrogenphosphate; Propionate; Diphosphate; Putrescine; D-ribose; Riboflavin; Salicin; D-glucitol; sulfate; Spermidine; Succinate; Sucrose; Thiamin; Trehalose; L-tryptophan; thiosulfate(2-); L-tyrosine; uracil; L-valine; aldehydo-D-xylose; Zinc.
Boundary reactions, cytosol, both ways: Produced biomass; Peptidoglycan polymer (n-1 subunits).